PlantCoreMetabolism v2.0.0 (cropsinsilico/tissue-specific-FBA-models): fattyacidbiosynthesis
Organism: an organism or community that the file does not name
60 reactions.

- NADPH + Acetoacetyl_ACPs + H+ → NADP + Beta 3 hydroxybutyryl ACPs in the plastid. RXN-9514:3-oxoacyl-[acyl-carrier protein] reductase (EC 1.1.1.100), no gene assigned.
- Beta 3 hydroxybutyryl ACPs ⇌ Crotonyl_ACPs + H2O in the plastid. 4.2.1.58-RXN:Crotonoyl-[acyl-carrier protein] hydratase, no gene assigned.
- NADH + Crotonyl_ACPs + H+ → Butanoyl_ACPs + NAD in the plastid. RXN-9657:Enoyl-[acyl-carrier protein] reductase (NADH) (EC 1.3.1.9), no gene assigned.
- Butanoyl_ACPs + MALONYL_ACP + H+ → ACP + CARBON-DIOXIDE + 3 oxo hexanoyl ACPs in the plastid. RXN-9516:3-oxoacyl-[acyl-carrier protein] synthase (EC 2.3.1.41), no gene assigned.
- H+ + NADPH + 3 oxo hexanoyl ACPs → NADP + R 3 hydroxyhexanoyl ACPs in the plastid. RXN-9518:3-oxoacyl-[acyl-carrier protein] reductase (EC 1.1.1.100), no gene assigned.
- R 3 hydroxyhexanoyl ACPs → Hex 2 enoyl ACPs + H2O in the plastid. RXN-9520:3-hydroxydecanoyl-[acyl-carrier protein] dehydratase (EC 4.2.1.59), no gene assigned.
- NADH + Hex 2 enoyl ACPs + H+ → Hexanoyl_ACPs + NAD in the plastid. RXN-9658:Enoyl-[acyl-carrier protein] reductase (NADPH, B-specific) (EC 1.3.1.9), no gene assigned.
- MALONYL_ACP + H+ + Hexanoyl_ACPs → ACP + 3 Oxo octanoyl ACPs + CARBON-DIOXIDE in the plastid. RXN-9523:3-oxoacyl-[acyl-carrier protein] synthase (EC 2.3.1.41), no gene assigned.
- 3 Oxo octanoyl ACPs + NADPH + H+ → NADP + 3 Hydroxy octanoyl ACPs in the plastid. RXN-9524:3-oxoacyl-[acyl-carrier protein] reductase (EC 1.1.1.100), no gene assigned.
- 3 Hydroxy octanoyl ACPs → 2 Octenoyl ACPs + H2O in the plastid. 4.2.1.59-RXN:3-hydroxyoctanoyl-[acyl-carrier protein] dehydratase, no gene assigned.
- H+ + 2 Octenoyl ACPs + NADH → Octanoyl_ACPs + NAD in the plastid. RXN-9659:Enoyl-[acyl-carrier protein] reductase (NADPH, B-specific) (EC 1.3.1.9), no gene assigned.
- Octanoyl_ACPs + MALONYL_ACP + H+ → 3 oxo decanoyl ACPs + CARBON-DIOXIDE + ACP in the plastid. RXN-9527:3-oxoacyl-[acyl-carrier protein] synthase (EC 2.3.1.41), no gene assigned.
- NADPH + 3 oxo decanoyl ACPs + H+ → NADP + Beta hydroxydecanoyl ACPs in the plastid. RXN-9528:3-oxoacyl-[acyl-carrier protein] reductase (EC 1.1.1.100), no gene assigned.
- Beta hydroxydecanoyl ACPs → Trans D2 decenoyl ACPs + H2O in the plastid. RXN-9655:NIL (EC 4.2.1.59), no gene assigned.
- Trans D2 decenoyl ACPs + H+ + NADH → Decanoyl_ACPs + NAD in the plastid. RXN-9660:Enoyl-[acyl-carrier protein] reductase (NADPH, B-specific) (EC 1.3.1.9), no gene assigned.
- MALONYL_ACP + H+ + Decanoyl_ACPs → ACP + CARBON-DIOXIDE + 3 oxo dodecanoyl ACPs in the plastid. RXN-9531:3-oxoacyl-[acyl-carrier protein] synthase (EC 2.3.1.41), no gene assigned.
- 3 oxo dodecanoyl ACPs + NADPH + H+ → NADP + R 3 hydroxydodecanoyl ACPs in the plastid. RXN-9532:3-oxoacyl-[acyl-carrier protein] reductase (EC 1.1.1.100), no gene assigned.
- R 3 hydroxydodecanoyl ACPs → H2O + Dodec 2 enoyl ACPs in the plastid. RXN-9533:3-hydroxyoctanoyl-[acyl-carrier protein] dehydratase (EC 4.2.1.59), no gene assigned.
- Dodec 2 enoyl ACPs + NADH + H+ → Dodecanoyl_ACPs + NAD in the plastid. RXN-9661:Enoyl-[acyl-carrier protein] reductase (NADPH, B-specific) (EC 1.3.1.9), no gene assigned.
- H+ + MALONYL_ACP + Dodecanoyl_ACPs → ACP + 3 oxo myristoyl ACPs + CARBON-DIOXIDE in the plastid. RXN-9535:3-oxoacyl-[acyl-carrier protein] synthase (EC 2.3.1.41), no gene assigned.
- 3 oxo myristoyl ACPs + NADPH + H+ → NADP + R 3 hydroxymyristoyl ACPs in the plastid. RXN-9536:3-oxoacyl-[acyl-carrier protein] reductase (EC 1.1.1.100), no gene assigned.
- R 3 hydroxymyristoyl ACPs → Tetradec 2 enoyl ACPs + H2O in the plastid. RXN-9537:3-hydroxyoctanoyl-[acyl-carrier protein] dehydratase (EC 4.2.1.59), no gene assigned.
- Tetradec 2 enoyl ACPs + NADH + H+ → Myristoyl_ACPs + NAD in the plastid. RXN-9662:Enoyl-[acyl-carrier protein] reductase (NADPH, B-specific) (EC 1.3.1.9), no gene assigned.
- Myristoyl_ACPs + MALONYL_ACP + H+ → ACP + CARBON-DIOXIDE + 3 oxo palmitoyl ACPs in the plastid. RXN-9539:3-oxoacyl-[acyl-carrier protein] synthase (EC 2.3.1.41), no gene assigned.
- NADPH + 3 oxo palmitoyl ACPs + H+ → NADP + R 3 Hydroxypalmitoyl ACPs in the plastid. RXN-9540:3-oxoacyl-[acyl-carrier protein] reductase (EC 1.1.1.100), no gene assigned.
- R 3 Hydroxypalmitoyl ACPs → H2O + 2 Hexadecenoyl ACPs in the plastid. 4.2.1.61-RXN:a 3-hydroxypalmitoyl-[acyl-carrier protein] dehydratase, no gene assigned.
- NADH + 2 Hexadecenoyl ACPs + H+ → Palmitoyl_ACPs + NAD in the plastid. RXN-9663:Enoyl-[acyl-carrier protein] reductase (NADPH, B-specific) (EC 1.3.1.9), no gene assigned.
- Palmitoyl_ACPs + H2O → ACP + Palmitate + H+ in the plastid. RXN-9549:NIL (EC 3.1.2.14), no gene assigned.
- Palmitoyl_ACPs + H+ + MALONYL-COA → CARBON-DIOXIDE + 3-oxo-stearoyl-ACPs + CO-A in the plastid. RXN-9632:3-ketoacyl-[acp] synthase (EC 2.3.1.41), no gene assigned.
- NADPH + 3-oxo-stearoyl-ACPs + H+ → NADP + R-3-hydroxystearoyl-ACPs in the plastid. RXN-9633:3-oxoacyl-[acyl-carrier-protein] reductase (EC 1.1.1.100), no gene assigned.
- R-3-hydroxystearoyl-ACPs → H2O + Octadec-2-enoyl-ACPs in the plastid. RXN-9634:3-hydroxyacyl-[acyl-carrier-protein] dehydratase (EC 4.2.1.59), no gene assigned.
- NADH + Octadec-2-enoyl-ACPs + H+ → Stearoyl-ACPs + NAD in the plastid. RXN-9635:Octadec-2-enoyl-ACP reductase [NADH] (EC 1.3.1.9), no gene assigned.
- H2O + Stearoyl-ACPs → ACP + STEARIC-ACID + H+ in the plastid. RXN-9548:stearoyl ACP hydrolase (EC 3.1.2.14), no gene assigned.
- 2 Reduced_ferredoxins + OXYGEN-MOLECULE + Stearoyl-ACPs + 2 H+ → Oleoyl-ACPs + 2 H2O + 2 Oxidized_ferredoxins in the plastid. RXN-7903:stearoyl-ACP desaturase, no gene assigned.
- Oleoyl-ACPs + H2O → ACP + OLEATE-CPD + H+ in the plastid. 3.1.2.14-RXN:Oleoyl-ACP hydrolase, no gene assigned.
- Oleoyl-ACPs + 2 Reduced_ferredoxins + OXYGEN-MOLECULE + 2 H+ → Octadecadienoyl-ACP + 2 Oxidized_ferredoxins + 2 H2O in the plastid. Oleoyl-ACP desaturase, no gene assigned.
- H2O + Octadecadienoyl-ACP → ACP + Octadecadienoate + H+ in the plastid. Octadecadienoyl-ACP hydrolase (EC 3.1.2.14), no gene assigned.
- Octadecadienoyl-ACP + 2 Reduced_ferredoxins + OXYGEN-MOLECULE + 2 H+ → Octadecatrienoyl-ACP + 2 H2O + 2 Oxidized_ferredoxins in the plastid. Octadecadienoyl-ACP desaturase, no gene assigned.
- Octadecatrienoyl-ACP + H2O → LINOLENIC_ACID + ACP + H+ in the plastid. Octadecatrienoyl-ACP hydrolase (EC 3.1.2.14), no gene assigned.
- MALONYL-COA + H+ + Stearoyl-ACPs → CARBON-DIOXIDE + 3-oxo-arachidoyl-ACPs + CO-A in the plastid. RXN1G-368:3-ketoacyl-[acp] synthase (EC 2.3.1.41), no gene assigned.
- H+ + NADPH + 3-oxo-arachidoyl-ACPs → NADP + R-3-hydroxyarachidoyl-ACPs in the plastid. RXN1G-349:3-oxoacyl-[acyl-carrier-protein] reductase (EC 1.1.1.100), no gene assigned.
- R-3-hydroxyarachidoyl-ACPs → H2O + trans-delta2-arachidoyl-ACPs in the plastid. RXN1G-320:3-hydroxyacyl-[acyl-carrier-protein] dehydratase (EC 4.2.1.59), no gene assigned.
- H+ + trans-delta2-arachidoyl-ACPs + NADH → NAD + Arachidoyl-ACPs in the plastid. RXN1G-395:Trans-delta-2-arachidoyl ACP reductase [NADH] (EC 1.3.1.9), no gene assigned.
- MALONYL-COA + Arachidoyl-ACPs + H+ → CARBON-DIOXIDE + CO-A + 3-oxo-behenoyl-ACPs in the plastid. RXN1G-445:3-ketoacyl-[acp] synthase (EC 2.3.1.41), no gene assigned.
- NADPH + 3-oxo-behenoyl-ACPs + H+ → R-3-hydroxybehenoyl-ACPs + NADP in the plastid. RXN1G-469:3-oxoacyl-[acyl-carrier-protein] reductase (EC 1.1.1.100), no gene assigned.
- R-3-hydroxybehenoyl-ACPs → trans-delta2-behenoyl-ACPs + H2O in the plastid. RXN1G-363:3-hydroxyacyl-[acyl-carrier-protein] dehydratase (EC 4.2.1.59), no gene assigned.
- trans-delta2-behenoyl-ACPs + H+ + NADH → NAD + Behenoyl-ACPs in the plastid. RXN1G-488:Trans-delta-2-behenoyl ACP reductase [NADH] (EC 1.3.1.9), no gene assigned.
- Behenoyl-ACPs + H2O → ACP + DOCOSANOATE + H+ in the plastid. docosanoate biosynthesis (EC 3.1.2.14), no gene assigned.
- Arachidoyl-ACPs + H2O → ACP + ARACHIDIC_ACID + H+ in the plastid. arachidate biosynthesis (EC 3.1.2.14), no gene assigned.
- 2 Reduced_ferredoxins + Arachidoyl-ACPs + 2 H+ + OXYGEN-MOLECULE → 2 H2O + 2 Oxidized_ferredoxins + Eicosenoyl-ACP in the plastid. Arachidoyl-ACP desaturase, no gene assigned.
- H2O + Eicosenoyl-ACP → ACP + CPD-16709 + H+ in the plastid. gadoleic acid biosynthesis (EC 3.1.2.14), no gene assigned.
- Palmitoyl_ACPs + 2 H+ + 2 Reduced_ferredoxins + OXYGEN-MOLECULE → 2 H2O + Palmitoleoyl-ACP + 2 Oxidized_ferredoxins in the plastid. RXN-8389:palmitoyl-ACP desaturase (EC 1.14.19.2), no gene assigned.
- H2O + Palmitoleoyl-ACP → ACP + H+ + CPD-9245 in the plastid. hexadecenoate_biosynthesis_p (EC 3.1.2.14), no gene assigned.
- 2 Reduced_ferredoxins + OXYGEN-MOLECULE + 2 H+ + Palmitoleoyl-ACP → 2 H2O + 2 Oxidized_ferredoxins + hexadecadienoate ACP in the plastid. palmitoleoyl-ACP desaturase, no gene assigned.
- H2O + hexadecadienoate ACP → ACP + CPD-17412 + H+ in the plastid. hexadecadienoate biosynthesis (EC 3.1.2.14), no gene assigned.
- 2 H+ + 2 Reduced_ferredoxins + hexadecadienoate ACP + OXYGEN-MOLECULE → hexadecatrienoate ACP + 2 Oxidized_ferredoxins + 2 H2O in the plastid. hexadecadienoate ACP desaturase, no gene assigned.
- H2O + hexadecatrienoate ACP → ACP + CPD-17291 + H+ in the plastid. hexadecatrienoate biosynthesis (EC 3.1.2.14), no gene assigned.
- 0.82 UTP + 0.18 UTP + GLC-1-P ⇌ UDP_GLUCOSE + 0.55 PPi + 1.63 H+ + 0.45 bPPI in the plastid. GLUC1PURIDYLTRANS-RXN:UTP--glucose-1-phosphate uridylyltransferase (EC 2.7.7.9), no gene assigned.
- UDP_GLUCOSE + Sulfite + H+ → H2O + UDP-SULFOQUINOVOSE in the plastid. RXN-1223:UDP-sulfoquinovose synthase (EC 3.13.1.1), no gene assigned.
- 1,2-Diacyl-sn-glycerol + UDP-SULFOQUINOVOSE → SULFOQUINOVOSYLDIACYLGLYCEROL + UDP + H+ in the plastid. RXN-1224:UDP-sulfoquinovose synthase (EC 2.4.1.-), no gene assigned.